Cardiolipin Biosynthesis CL(22:6(4Z,7Z,10Z,13Z,16Z,19Z)/22:5(4Z,7Z,10Z,13Z,16Z)/18:4(6Z,9Z,12Z,15Z)/22:5(7Z,10Z,13Z,16Z,19Z)) (SMP0254524)

Organism: Homo sapiens
Category: Metabolite Pathway / Metabolic

Summary
Cardiolipin (CL) is an important component of the inner mitochondrial membrane where it constitutes about 20% of the total lipid composition. It is essential for the optimal function of numerous enzymes that are involved in mitochondrial energy metabolism (Wikipedia). Cardiolipin biosynthesis occurs mainly in the mitochondria, but there also exists an alternative synthesis route for CDP-diacylglycerol that takes place in the endoplasmic reticulum. This second route may supplement this pathway. All membrane-localized enzymes are coloured dark green in the image. First, dihydroxyacetone phosphate (or glycerone phosphate) from glycolysis is used by the cytosolic enzyme glycerol-3-phosphate dehydrogenase [NAD(+)] to synthesize sn-glycerol 3-phosphate. Second, the mitochondrial outer membrane enzyme glycerol-3-phosphate acyltransferase esterifies an acyl-group to the sn-1 position of sn-glycerol 3-phosphate to form 1-acyl-sn-glycerol 3-phosphate (lysophosphatidic acid or LPA). Third, the enzyme 1-acyl-sn-glycerol-3-phosphate acyltransferase converts LPA into phosphatidic acid (PA or 1,2-diacyl-sn-glycerol 3-phosphate) by esterifying an acyl-group to the sn-2 position of the glycerol backbone. PA is then transferred to the inner mitochondrial membrane to continue cardiolipin synthesis. Fourth, magnesium-dependent phosphatidate cytidylyltransferase catalyzes the conversion of PA into CDP-diacylglycerol. Fifth, CDP-diacylglycerol--glycerol-3-phosphate 3-phosphatidyltransferase synthesizes phosphatidylglycerophosphate (PGP). Sixth, phosphatidylglycerophosphatase and protein-tyrosine phosphatase dephosphorylates PGP to form phosphatidylglycerol (PG). Last, cardiolipin synthase catalyzes the synthesis of cardiolipin by transferring a phosphatidyl group from a second CDP-diacylglycerol to PG. It requires a divalent metal cation cofactor.

References
PMID 16678169, PMID 21173190, PMID 22409430, PMID 16460752, PMID 24549054, PMID 7772607, PMID 14702039, PMID 17974005